AGORA2 Salmonella enterica subsp enterica serovar Montevideo str CT 02035318: Purine synthesis
Organism: Salmonella enterica subsp enterica serovar Montevideo str CT 02035318
13 reactions and 12 genes.

1. adenylsuccinate lyase, EC 4.3.2.2
   N6-(1,2-Dicarboxyethyl)-AMP ⇌ AMP + Fumarate  (cytosol)
   Genes: SEEM5318_RS12290

2. adenylosuccinate lyase, EC 4.3.2.2
   (S)-2-[5-Amino-1-(5-phospho-D-ribosyl)imidazole-4-carboxamido]succinate ⇌ 5-Amino-1-(5-Phospho-D-ribosyl)imidazole-4-carboxamide + Fumarate  (cytosol)
   Genes: SEEM5318_RS12290

3. Phosphoribosylaminoimidazolecarboxamide Formyltransferase, EC 2.1.2.3
   10-Formyltetrahydrofolate + 5-Amino-1-(5-Phospho-D-ribosyl)imidazole-4-carboxamide ⇌ 5-Formamido-1-(5-phospho-D-ribosyl)imidazole-4-carboxamide + 5,6,7,8-Tetrahydrofolate  (cytosol)
   Genes: 984241.3.1_12.peg

4. IMP Cyclohydrolase, EC 2.1.2.3, 3.5.4.10
   H2O + IMP ⇌ 5-Formamido-1-(5-phospho-D-ribosyl)imidazole-4-carboxamide  (cytosol)
   Genes: 984241.3.1_12.peg

5. Glutamine Phosphoribosyldiphosphate Amidotransferase, EC 2.4.2.14
   L-glutamine + H2O + 5-Phospho-alpha-D-ribose 1-diphosphate → L-glutamate + Diphosphate + 5-Phospho-beta-D-ribosylamine  (cytosol)
   Genes: 984241.3.4275.peg

6. phosphoribosylglycinamide synthetase, EC 6.3.4.13
   ATP + Glycine + 5-Phospho-beta-D-ribosylamine → ADP + N1-(5-Phospho-D-ribosyl)glycinamide + H+ + phosphate  (cytosol)
   Genes: 984241.3.2.peg

7. phosphoribosylglycinamide formyltransferase, irreversible, EC 2.1.2.2
   10-Formyltetrahydrofolate + N1-(5-Phospho-D-ribosyl)glycinamide → N2-Formyl-N1-(5-phospho-D-ribosyl)glycinamide + H+ + 5,6,7,8-Tetrahydrofolate  (cytosol)
   Genes: 984241.3.599_3.peg or 984241.3.764_4.peg

8. Phosphoribosylformylglycinamidine Synthase, EC 6.3.5.3
   ATP + N2-Formyl-N1-(5-phospho-D-ribosyl)glycinamide + L-glutamine + H2O → ADP + 2-(Formamido)-N1-(5-phospho-D-ribosyl)acetamidine + L-glutamate + H+ + phosphate  (cytosol)
   Genes: 984241.3.1168_5_6.peg or 984241.3.1168_5_6.peg

9. phosphoribosylaminoimidazole synthase, EC 6.3.3.1
   ATP + 2-(Formamido)-N1-(5-phospho-D-ribosyl)acetamidine → ADP + 5-amino-1-(5-phospho-D-ribosyl)imidazole + 2 H+ + phosphate  (cytosol)
   Genes: 984241.3.600_8.peg

10. Phosphoribosylaminoimidazole carboxylase, EC 4.1.1.21
   5-amino-1-(5-phospho-D-ribosyl)imidazole + ATP + Bicarbonate → 5-amino-1-(5-phospho-D-ribosyl)imidazole-4-carboxylate + ADP + H+ + phosphate  (cytosol)
   Genes: 984241.3.99_9.peg

11. phosphoribosylaminoimidazolesuccinocarboxamide synthase, EC 6.3.2.6
   5-amino-1-(5-phospho-D-ribosyl)imidazole-4-carboxylate + L-aspartate + ATP → (S)-2-[5-Amino-1-(5-phospho-D-ribosyl)imidazole-4-carboxamido]succinate + ADP + H+ + phosphate  (cytosol)
   Genes: 984241.3.613_10.peg

12. GAR transformylase-T, EC 2.1.2.-
   ATP + Formate + N1-(5-Phospho-D-ribosyl)glycinamide → ADP + N2-Formyl-N1-(5-phospho-D-ribosyl)glycinamide + H+ + phosphate  (cytosol)
   Genes: SEEM5318_RS03720

13. Insosine Kinase, EC 2.7.1.73
   ATP + Inosine → ADP + H+ + IMP  (cytosol)
   Genes: SEEM5318_RS00600

Genes: SEEM5318_RS12290, 984241.3.1_12.peg, 984241.3.99_9.peg, 984241.3.599_3.peg, 984241.3.764_4.peg, SEEM5318_RS03720, 984241.3.4275.peg, SEEM5318_RS00600, 984241.3.2.peg, 984241.3.600_8.peg, 984241.3.613_10.peg, 984241.3.1168_5_6.peg